Generated by homology with MetaCyc database (JunGeng/Microbiota-D3): flavin biosynthesis II (archaea)
Organism: an organism or community that the file does not name
5 reactions and 6 genes.

1. FAD synthetase;FMN adenylyltransferase (FADSYN-RXN), EC 2.7.7.2
   ATP + FMN + H+ -> FAD + diphosphate  (system)
   Genes: WP_012739136.1
   Rhea 17238; KEGG R00161

2. 3,4-dihydroxy-2-butanone-4-phosphate synthase;3,4-dihydroxy-2-butanone 4-phosphate synthase;3,4 dihydroxy-2-butanone-4-phosphate synthase (DIOHBUTANONEPSYN-RXN), EC 4.1.99.12
   D-ribulose 5-phosphate -> 1-deoxy-L-glycero-tetrulose 4-phosphate + formate + H+  (system)
   Genes: WP_012740393.1
   Rhea 18458; KEGG R07281

3. 6,7-dimethyl-8-ribityllumazine synthase (LUMAZINESYN-RXN), EC 2.5.1.78
   5-amino-6-(D-ribitylamino)uracil + 1-deoxy-L-glycero-tetrulose 4-phosphate -> 6,7-dimethyl-8-(1-D-ribityl)lumazine + H+ + phosphate + 2 H2O  (system)
   Genes: WP_022097602.1
   Rhea 26152; KEGG R04457

4. riboflavine synthetase;riboflavin synthase;riboflaving synthase (RIBOFLAVIN-SYN-RXN), EC 2.5.1.9
   2 6,7-dimethyl-8-(1-D-ribityl)lumazine + H+ -> 5-amino-6-(D-ribitylamino)uracil + riboflavin  (system)
   Genes: WP_012740394.1
   Rhea 20773; KEGG R00066

5. 5-amino-6-(5-phospho-D-ribitylamino)uracil phosphatase (RIBOPHOSPHAT-RXN), EC 3.1.3.104
   5-amino-6-(5-phospho-D-ribitylamino)uracil + H2O -> 5-amino-6-(D-ribitylamino)uracil + phosphate  (system)
   Genes: WP_012739456.1 or WP_012740629.1
   Rhea 25198; KEGG R07280